NP_bin_60_pep (JianfengLiu1/Biohydrogen_GEMs_iMeta): Anaplerotic Reactions
Organism: an organism or community that the file does not name
5 reactions and 4 genes.
The model file names no subsystems; reactions are grouped by the subsystem or pathway that their identifiers have in BiGG, VMH, KEGG or MetaCyc, so a group may be only a fragment of its pathway.

- L-Malate + NADP+ -> CO2 + NADPH + Pyruvate in the cytosol. Malic enzyme (NADP) (EC 1.1.1.40), encoded by NP_bin_60_GM001118. Rhea 18253, 18254; KEGG R00216; MetaNetX MNXR101443.
- H2O + Diphosphate -> H+ + 2 Phosphate in the cytosol. Inorganic diphosphatase (EC 3.6.1.1), encoded by NP_bin_60_GM000731 or NP_bin_60_GM002014. Rhea 24576, 24577; KEGG R00004; MetaNetX MNXR100808.
- H2O + Inorganic triphosphate -> H+ + Phosphate + Diphosphate in the cytosol. Inorganic triphosphatase (EC 3.6.1.25), encoded by NP_bin_60_GM000731. Rhea 14157, 14158; KEGG R00138; MetaNetX MNXR103069.
- ATP + Oxaloacetate -> ADP + CO2 + Phosphoenolpyruvate in the cytosol. Phosphoenolpyruvate carboxykinase (EC 4.1.1.49), encoded by NP_bin_60_GM001169. Rhea 18617, 18618; KEGG R00341; MetaNetX MNXR103099.
- CO2 + H2O + Phosphoenolpyruvate -> H+ + Oxaloacetate + Phosphate in the cytosol. Phosphoenolpyruvate carboxylase (EC 4.1.1.31), no gene assigned. Rhea http://identifiers.org/rhea/23072,http://identifiers.org/rhea/23073,http://identifiers.org/rhea/23074,http://identifiers.org/rhea/23075.